AGORA2 Escherichia coli KTE98: Nitrogen metabolism
Organism: Escherichia coli KTE98
7 reactions and 6 genes.

1. carbamate hydro-lyase, EC 4.2.1.104
   Cyanate + H2O -> Carbamate  (cytosol)
   Genes: WP_000616241.1 or A1WI_RS00645

2. carbamate hydro-lyase, EC 4.2.1.104
   Carbamate + 2 H+ <-> CO2 + Ammonium  (cytosol)
   Genes: A1WI_RS00645 or WP_000616241.1

3. Cyanate C-N-lyase
   Cyanate + H+ + Bicarbonate <-> Carbamate + CO2  (cytosol)
   Genes: WP_000616241.1 or A1WI_RS00645

4. NADH:hydroxylamine oxidoreductase
   H2O + NAD+ + Ammonium <-> 2 H+ + Hydroxylamine + NADH  (cytosol)
   Genes: WP_000458796.1 or A1WI_RS03355

5. nitric oxide dioxygenase, EC 1.14.12.17
   NADH + 2 Nitric oxide + 2 O2 -> H+ + NAD+ + 2 Nitrate  (cytosol)
   Genes: 1182698.3.2587_88.peg

6. nitric oxide dioxygenase, EC 1.14.12.17
   NADPH + 2 Nitric oxide + 2 O2 -> H+ + NADP+ + 2 Nitrate  (cytosol)
   Genes: 1182698.3.2587_88.peg

7. Ureidoglycolate hydrolase, EC 3.5.3.19
   H2O + 2 H+ + (-)-Ureidoglycolate -> CO2 + glyoxylate + 2 Ammonium  (cytosol)
   Genes: A1WI_RS01440